One subsystem of AGORA2 Klebsiella pneumoniae subsp pneumoniae KpQ3, a genome-scale metabolic model of Klebsiella pneumoniae subsp pneumoniae KpQ3, version 2.01: 18 reactions and 45 genes.
Reactions are grouped by the subsystem they have in other AGORA2 strains.

1. ADP:alpha-D-aldose-1-phosphate adenylyltransferase
   ADP + beta-L-Aldose 1-phosphate <-> ADP-aldose + phosphate  (cytoplasm)
   Genes: WP_002915159.1

2. Amide hydrolase
   Amide + H2O <-> R total + Ammonium  (cytoplasm)
   Genes: B819_RS11700 or WP_004190419.1 or WP_004177969.1 or B819_RS23840 or B819_RS10360

3. cyclic 2,3-diphosphoglycerate synthase
   2,3-bisphosphonato-D-glycerate(5-) + ATP + H+ <-> ADP + Cyclic 2,3-bisphospho-D-glycerate + phosphate  (cytoplasm)
   Genes: WP_002915113.1 or B819_RS18275

4. D-Glyceraldehyde 3-phosphate phosphatase
   L-arginine + Glyceraldehyde 3-phosphate <-> H+ + L-N2-(2-Carboxyethyl)arginine + phosphate  (cytoplasm)
   Genes: WP_002918382.1 or B819_RS20730

5. Carboxylic Acid Dissociation, EC 4.2.1.1
   CO2 + H2O <-> H+ + Bicarbonate  (cytoplasm)
   Genes: B819_RS03640 or WP_002907811.1 or B819_RS02255 or B819_RS13060 or WP_004192324.1 or WP_029504003.1 or WP_002888821.1

6. Peptidylproline Cis-Trans-Isomerase, EC 5.2.1.8
   Peptidylproline-(Omega=0) <-> Peptidylproline-(Omega=180)  (cytoplasm)
   Genes: WP_004177252.1 or WP_002920140.1

7. Aminoacyl-tRNA Aminoacylhydrolase, EC 3.1.1.29
   N-Substituted-Aminoacyl-tRNA + H2O -> N-Substituted-Amino-Acid + tRNA  (cytoplasm)
   Genes: B819_RS24170

8. Peptide-L-Aspartate, 2-Oxoglutarate:Oxygen Oxidoreductase (3-Hydroxylating), EC 1.14.11.16
   Peptide-L-Aspartate + 2-Oxoglutarate + O2 -> Peptide-3-Hydroxy-L-Aspartate + CO2 + Succinate  (cytoplasm)
   Genes: WP_004190415.1 or WP_004188912.1 or B819_RS10365

9. GTP:5-Hydroxy-L-Lysine O-Phosphotransferase, EC 2.7.1.81
   GTP + erythro-5-hydroxy-L-lysinium(1+) <-> 5-phosphonooxy-L-lysine + GDP  (cytoplasm)
   Genes: WP_002913833.1

10. 2-Oxo-acid carboxy-lyase
   2-Oxocarboxylate + H+ <-> Aldehyde + CO2  (cytoplasm)
   Genes: B819_RS16625

11. primary_alcohol:NAD+ oxidoreductase
   Primary alcohol + NAD+ <-> Aldehyde + H+ + NADH  (cytoplasm)
   Genes: WP_004192328.1 or WP_004151164.1 or B819_RS12280 or B819_RS13990 or B819_RS22790 or WP_004190773.1 or B819_RS22025 or WP_004190212.1 or B819_RS11190 or B819_RS02245 or WP_004188256.1 or B819_RS0125405

12. alcohol:NAD+ oxidoreductase
   2-Hydroxymethylnaphthalene + NAD+ <-> 2-Naphthaldehyde + H+ + NADH  (cytoplasm)
   Genes: B819_RS0125405 or B819_RS02245 or WP_004188256.1 or B819_RS22025 or WP_004190212.1 or B819_RS11190 or WP_004192328.1 or WP_004151164.1 or B819_RS13990 or B819_RS12280 or B819_RS22790 or WP_004190773.1

13. alcohol:NAD+ oxidoreductase
   1-Hydroxymethylnaphthalene + NAD+ <-> 1-Naphthaldehyde + H+ + NADH  (cytoplasm)
   Genes: B819_RS22025 or WP_004190212.1 or B819_RS11190 or WP_004192328.1 or WP_004151164.1 or B819_RS12280 or B819_RS13990 or B819_RS22790 or WP_004190773.1 or B819_RS0125405 or B819_RS02245 or WP_004188256.1

14. Orthophosphoric-monoester phosphohydrolase (alkaline optimum)
   H2O + Phosphate monoester <-> H+ + alcohol + phosphate  (cytoplasm)
   Genes: WP_004187985.1 or WP_004191195.1

15. NAD+:peptide-diphthamide N-(ADP-D-ribosyl)transferase
   NAD+ + Peptide diphthamide <-> H+ + Nicotinamide + Peptide N-(ADP-D-ribosyl)diphthamide  (cytoplasm)
   Genes: B819_RS02950 or WP_004192098.1

16. [Acetyl-CoA carboxylase] phosphate phosphohydrolase
   [Acetyl-CoA carboxylase] phosphate + H2O <-> [Acetyl-CoA carboxylase] + H+ + phosphate  (cytoplasm)
   Genes: WP_004189130.1

17. Peroxidase (Multiple Substrates), EC 1.11.1.21, 1.11.1.6, 1.11.1.7
   Hydrogen peroxide + methanol -> formaldehyde + 2 H2O  (cytoplasm)
   Genes: B819_RS09315 or B819_RS12135 or WP_004191012.1 or B819_RS12135

18. Secondary_alcohol:NAD+ oxidoreductase
   Secondary alcohol + NAD+ <-> H+ + Ketone + NADH  (cytoplasm)
   Genes: B819_RS22025 or WP_004190212.1 or B819_RS11190 or WP_004192328.1 or WP_004151164.1 or B819_RS13990 or B819_RS12280 or B819_RS22790 or WP_004190773.1 or B819_RS0125405 or B819_RS02245 or WP_004188256.1

Subsystem: Miscellaneous